AGORA2 Streptococcus agalactiae CCUG 30636: genome-scale metabolic model of Streptococcus agalactiae CCUG 30636 (version 2.01)
AGORA2 reconstructs the metabolism of human-associated microbes: drafts from KBase/ModelSEED refined with the DEMETER pipeline (Heinken et al. 2023, PMID 36658342).

The model has 2213 reactions, 1989 metabolites and 890 genes. Metabolites by compartment: cytosol 1522, extracellular space 467.

Subsystems (reactions, genes):
- Exchange/demand reaction: 481, 122
- Transport, extracellular: 474, 126
- Drug metabolism: 174, 3
- Glycerophospholipid metabolism: 132, 43
- Fatty acid synthesis: 120, 9
- Nucleotide interconversion: 70, 51
- Cell wall biosynthesis: 60, 33
- Glycolysis/gluconeogenesis: 34, 46
- Folate metabolism: 29, 28
- Xenobiotics metabolism: 27, 22
- Methionine and cysteine metabolism: 24, 31
- Pyruvate metabolism: 23, 38
- Pyrimidine synthesis: 22, 20
- Ubiquinone and other terpenoid-quinone biosynthesis: 20, 2
- Pentose phosphate pathway: 19, 31
- Pentose and glucuronate interconversions: 19, 24
- Aminosugar metabolism: 19, 25
- Starch and sucrose metabolism: 19, 12
- Arginine and proline metabolism: 18, 28
- Peptide metabolism: 18, 3
- Glycine, serine, alanine, and threonine metabolism: 17, 18
- Fructose and mannose metabolism: 16, 24
- Flavonoid, isoflavonoid, and polyphenol metabolism: 16, 12
- Purine catabolism: 14, 17
- NAD metabolism: 14, 17
- Vitamin B2 metabolism: 13, 15
- Histidine metabolism: 13, 6
- Reactions with no subsystem: 13, 18
- Pyrimidine catabolism: 12, 13
- Valine, leucine, and isoleucine metabolism: 12, 6
- Phenylalanine metabolism: 12, 15
- Fatty acid oxidation: 11, 11
- Purine synthesis: 11, 11
- CoA synthesis: 10, 11
- Propanoate metabolism: 10, 18
- Vitamin B12 metabolism: 10, 0
- Thiamine metabolism: 10, 17
- Galactose metabolism: 9, 10
- Miscellaneous: 9, 12
- Alanine and aspartate metabolism: 8, 8
- Terpenoid backbone biosynthesis: 8, 6
- Vitamin B6 metabolism: 7, 7
- Beta-alanine metabolism: 7, 11
- Heme synthesis: 7, 1
- Squalene and cholesterol synthesis: 7, 14
- Tryptophan metabolism: 6, 6
- Lysine metabolism: 6, 6
- Glutamate metabolism: 6, 6
- Inositol phosphate metabolism: 6, 5
- Butanoate metabolism: 5, 10
- Sulfur metabolism: 5, 10
- Glutathione metabolism: 5, 7
- Urea cycle: 5, 6
- Nucleotide salvage pathway: 4, 8
- Nucleotide sugar metabolism: 4, 9
- Bile acid metabolism: 4, 6
- Tetrahydrobiopterin metabolism: 4, 4
- Cholesterol metabolism: 4, 3
- O-glycan degradation: 4, 1
- Glyoxylate and dicarboxylate metabolism: 4, 4
- Vitamin A metabolism: 4, 6
- Tyrosine metabolism: 3, 8
- Ascorbate and aldarate metabolism: 3, 5
- Geraniol degradation: 3, 5
- Fatty acid biosynthesis: 3, 1
- Zeatin biosynthesis: 2, 2
- Toluene degradation: 2, 2
- Aminobenzoate degradation: 2, 2
- Plant polysaccharide degradation: 2, 2
- N-glycan degradation: 2, 1
- Biotin metabolism: 2, 5
- Atrazine degradation: 2, 4
- C5-branched dibasic acid metabolism: 2, 4
- tRNA Charging: 2, 1
- Bile acid synthesis: 2, 4
- Lipopolysaccharide biosynthesis: 2, 3
- Histone phosphorylation: 2, 4
- Limonene and pinene degradation: 2, 2
- Unassigned: 2, 6
- Selenoamino acid metabolism: 2, 4
- ROS detoxification: 2, 2
- Taurine and hypotaurine metabolism: 2, 5
- Others: 2, 5
- Benzoate degradation: 1, 1
- Carbon fixation pathways in prokaryotes: 1, 1
- Steroid metabolism: 1, 1
- Sphingolipid metabolism: 1, 2
- Biosynthesis of siderophore group nonribosomal peptides: 1, 3
- Primary amine metabolism: 1, 3
- Citric acid cycle: 1, 2
- Cyanoamino acid metabolism: 1, 2
- Oxidative phosphorylation: 1, 2
- Lipoate metabolism: 1, 2
- CoA catabolism: 1, 1